# Cardiolipin Biosynthesis CL(18:4(6Z,9Z,12Z,15Z)/18:4(6Z,9Z,12Z,15Z)/14:0/22:6(4Z,7Z,10Z,13Z,16Z,19Z)) (SMP0298128)

Organism: Mus musculus
Category: Metabolite Pathway / Metabolic

## Description
Cardiolipin (CL) is an important component of the inner mitochondrial membrane where it constitutes about 20% of the total lipid composition. It is essential for the optimal function of numerous enzymes that are involved in mitochondrial energy metabolism (Wikipedia). Cardiolipin biosynthesis occurs mainly in the mitochondria, but there also exists an alternative synthesis route for CDP-diacylglycerol that takes place in the endoplasmic reticulum. This second route may supplement this pathway. All membrane-localized enzymes are coloured dark green in the image. First, dihydroxyacetone phosphate (or glycerone phosphate) from glycolysis is used by the cytosolic enzyme glycerol-3-phosphate dehydrogenase [NAD(+)] to synthesize sn-glycerol 3-phosphate. Second, the mitochondrial outer membrane enzyme glycerol-3-phosphate acyltransferase esterifies an acyl-group to the sn-1 position of sn-glycerol 3-phosphate to form 1-acyl-sn-glycerol 3-phosphate (lysophosphatidic acid or LPA). Third, the enzyme 1-acyl-sn-glycerol-3-phosphate acyltransferase converts LPA into phosphatidic acid (PA or 1,2-diacyl-sn-glycerol 3-phosphate) by esterifying an acyl-group to the sn-2 position of the glycerol backbone. PA is then transferred to the inner mitochondrial membrane to continue cardiolipin synthesis. Fourth, magnesium-dependent phosphatidate cytidylyltransferase catalyzes the conversion of PA into CDP-diacylglycerol. Fifth, CDP-diacylglycerol--glycerol-3-phosphate 3-phosphatidyltransferase synthesizes phosphatidylglycerophosphate (PGP). Sixth, phosphatidylglycerophosphatase and protein-tyrosine phosphatase dephosphorylates PGP to form phosphatidylglycerol (PG). Last, cardiolipin synthase catalyzes the synthesis of cardiolipin by transferring a phosphatidyl group from a second CDP-diacylglycerol to PG. It requires a divalent metal cation cofactor.

## Reactions among these elements
1. Dihydroxyacetone phosphate + NADH => Glycerol 3-phosphate + NAD; catalysed by Glycerol-3-phosphate dehydrogenase [NAD(+)], cytoplasmic (Gpd1)
2. Stearidonoyl-CoA + Glycerol 3-phosphate => Coenzyme A + LysoPA(18:4(6Z,9Z,12Z,15Z)/0:0); catalysed by Glycerol-3-phosphate acyltransferase (Gpam)
3. LysoPA(18:4(6Z,9Z,12Z,15Z)/0:0) + Stearidonoyl-CoA => Coenzyme A + PA(18:4(6Z,9Z,12Z,15Z)/18:4(6Z,9Z,12Z,15Z)); catalysed by 1-Acyl-sn-glycerol-3-phosphate acyltransferase epsilon

## Proteins
Glycerol-3-phosphate dehydrogenase [NAD(+)], cytoplasmic (Gpd1, P13707); Glycerol-3-phosphate dehydrogenase [NAD(+)], cytoplasmic (Gpd1, Q5DTS5); 1-Acyl-sn-glycerol-3-phosphate acyltransferase epsilon (Agpat5, Q9D1E8); 1-acyl-sn-glycerol-3-phosphate acyltransferase epsilon (Agpat5, Q8CGN6); Phosphatidate cytidylyltransferase 2 (Cds2, Q99L43); Phosphatidate cytidylyltransferase 2 (Cds2, Q6NSU1); CDP-diacylglycerol--glycerol-3-phosphate 3-phosphatidyltransferase, mitochondrial (Pgs1, Q8BHF7); CDP-diacylglycerol--glycerol-3-phosphate 3-phosphatidyltransferase, mitochondrial (Pgs1, Q8R4R7); Phosphatidylglycerophosphatase and protein-tyrosine phosphatase 1 (Ptpmt1, Q66GT5); Phosphatidylglycerophosphatase and protein-tyrosine phosphatase 1 (Ptpmt1, Q9D622); Glycerol-3-phosphate acyltransferase; Cardiolipin synthase

## Genes in the diagram
Gpam, Crls1

## Metabolites
Coenzyme A; Cytidine monophosphate; Cytidine triphosphate; Dihydroxyacetone phosphate; Glycerol 3-phosphate; Hydrogen Ion; LysoPA(18:4(6Z,9Z,12Z,15Z)/0:0); NAD; NADH; PA(18:4(6Z,9Z,12Z,15Z)/18:4(6Z,9Z,12Z,15Z)); PG(16:0/16:0); Phosphate; Pyrophosphate; Stearidonoyl-CoA; Water

## References
PMID 3027100, PMID 3755721, PMID 3015943, PMID 1721057, PMID 16682971, PMID 16141072